Human_S_4_DEF (opencobra/cobratoolbox): Transport, Peroxisomal
Organism: Homo sapiens
80 reactions.

1. Acetoacetate transport via diffusion, glyoxysome (ACACtx)
   Acetoacetate [cytosol] <=> Acetoacetate [peroxisome]

2. Acetaldehyde transport via diffusion, glyoxysome (ACALDtx)
   Acetaldehyde [peroxisome] <=> Acetaldehyde [cytosol]

3. Intracellular transport (peroxisome) (ADHAPtx)
   Acyl-dihydroxyacetone phosphate [cytosol] <=> Acyl-dihydroxyacetone phosphate [peroxisome]

4. ADP transporter, peroxisomal (ADPtx)
   ADP [cytosol] <=> ADP [peroxisome]

5. Fatty acid intracellular transport (ADRNCOAtx)
   Adrenyl coenzyme A [cytosol] <=> Adrenyl coenzyme A [peroxisome]

6. Alkyl glycerol phosphate transport (AGPex)
   1-alkyldihydroxyacetone phosphate [cytosol] <=> 1-alkyldihydroxyacetone phosphate [peroxisome]

7. AKG transporter  peroxisome (AKGtp)
   2-Oxoglutarate [cytosol] <=> 2-Oxoglutarate [peroxisome]

8. AMP transporter, peroxisome (AMPtp)
   AMP [cytosol] <=> AMP [peroxisome]

9. Fatty acid intracellular transport (ARACHCOAtx)
   Arachidyl coenzyme A [cytosol] <=> Arachidyl coenzyme A [peroxisome]

10. Fatty acid intracellular transport (ARACHDCOAtx)
   C20:4-CoA [cytosol] <=> C20:4-CoA [peroxisome]

11. D-aspartate transport, peroxisomal (ASPDxt)
   asp-D(x) [peroxisome] <=> asp-D(c) [cytosol]

12. ATP transporter, peroxisomal (ATPtx)
   ATP [cytosol] <=> ATP [peroxisome]

13. Fatty acid intracellular transport (C226COAtx)
   Cervonyl coenzyme A [cytosol] <=> Cervonyl coenzyme A [peroxisome]

14. Fatty acid intracellular transport (CLPNDCOAtx)
   Clupanodonyl CoA [cytosol] <=> Clupanodonyl CoA [peroxisome]

15. CO2 peroxisomal transport (CO2tp)
   CO2 [cytosol] <=> CO2 [peroxisome]

16. Coenzyme A transport, peroxisomal (COAtp)
   CoA [cytosol] <=> CoA [peroxisome]

17. Carnitine-propcarnitine carrier, peroxisomal (CRNCAR3tp)
   L-Carnitine [cytosol] + Propionyl-carnitine [peroxisome] => Propionyl-carnitine [cytosol] + L-Carnitine [peroxisome]

18. Carnitine acetylcarnitine carrier  peroxisomal (CRNCARtp)
   L-Carnitine [cytosol] + O Acetylcarnitine [peroxisome] => O Acetylcarnitine [cytosol] + L-Carnitine [peroxisome]

19. Carnitine transport peroxisome to mitochondria (CRNtx)
   4,8 dimethylnonanoyl carnitine [peroxisome] <=> 4,8 dimethylnonanoyl carnitine [mitochondrion]

20. Fatty acid intracellular transport (DCSPTN1COAtx)
   Docosa-4,7,10,13,16-pentaenoyl coenzyme A [cytosol] <=> Docosa-4,7,10,13,16-pentaenoyl coenzyme A [peroxisome]

21. Bile acid intracellular transport (DGCHOLtx)
   Chenodeoxyglycocholate [peroxisome] <=> Chenodeoxyglycocholate [cytosol]

22. Lipid, flip-flop intracellular transport (DHCHOLESTANATEtm)
   3alpha,7alpha-Dihydroxy-5beta-cholestanate [mitochondrion] <=> 3alpha,7alpha-Dihydroxy-5beta-cholestanate [peroxisome]

23. Ethanol transport via diffusion, glyoxysome (ETOHtx)
   Ethanol [cytosol] <=> Ethanol [peroxisome]

24. FADH2 transport, glyoxysome (FADH2tx)
   FADH2 [cytosol] <=> FADH2 [peroxisome]

25. FAD transport by free diffusion, glyoxysome (FADtx)
   FAD [cytosol] <=> FAD [peroxisome]

26. Formyl coa transport (FORMCOAtx)
   formcoa(x) [peroxisome] <=> formcoa(c) [cytosol]

27. Lipid, flip-flop intracellular transport (FRDPtc)
   Farnesyl diphosphate [peroxisome] <=> Farnesyl diphosphate [cytosol]

28. Lipid, flip-flop intracellular transport (FRDPtr)
   Farnesyl diphosphate [peroxisome] <=> Farnesyl diphosphate [endoplasmic reticulum]

29. Bile acid intracellular transport (GCHOLAtx)
   Glycocholate [peroxisome] <=> Glycocholate [cytosol]

30. Bile acid intracellular transport (GDCHOLAtx)
   Glycochenodeoxycholate [peroxisome] <=> Glycochenodeoxycholate [cytosol]

31. Glyoxylate transport  peroxisomal (GLXtp)
   Glyoxylate [cytosol] <=> Glyoxylate [peroxisome]

32. Glycolate transport, glyoxysome (GLYCLTtp)
   Glycolate [cytosol] => Glycolate [peroxisome]

33. Glycine passive transport to peroxisome (GLYtp)
   Glycine [cytosol] <=> Glycine [peroxisome]

34. Hydrogen peroxide transport via diffusion, glyoxysome (H2O2tp)
   Hydrogen peroxide [cytosol] <=> Hydrogen peroxide [peroxisome]

35. H2O transport  peroxisomal (H2Otp)
   H2O [cytosol] <=> H2O [peroxisome]

36. Hdd2coa intracellular transport (HDD2COAtx)
   Trans-Hexadec-2-enoyl-CoA [cytosol] <=> Trans-Hexadec-2-enoyl-CoA [peroxisome]

37. Fatty acid intracellular transport (HEXCCOAtx)
   Hexacosanoyl CoA n C260CoA [cytosol] <=> Hexacosanoyl CoA n C260CoA [peroxisome]

38. Hydroxymethylglutaryl-CoA reversible peroxisomal transport (HMGCOAtx)
   Hydroxymethylglutaryl CoA [cytosol] <=> Hydroxymethylglutaryl CoA [peroxisome]

39. Hydroxypyruate transport, peroxisomal (HPYRtp)
   Hydroxypyruvate [cytosol] <=> Hydroxypyruvate [peroxisome]

40. Hypoxanthine diffusion in peroxisome (HXANtx)
   Hypoxanthine [cytosol] => Hypoxanthine [peroxisome]

41. H transporter, peroxisome (Htx)
   H+ [cytosol] <=> H+ [peroxisome]

42. Isopentenyl diphosphate transport (peroxisome) (IPDPtx)
   Isopentenyl diphosphate [peroxisome] <=> Isopentenyl diphosphate [cytosol]

43. Fatty acid intracellular transport (LGNCCOAtx)
   Lignocericyl coenzyme A [cytosol] <=> Lignocericyl coenzyme A [peroxisome]

44. L-lysine transport, peroxisomal (irreversible) (LYStip)
   lys-L(c) [cytosol] => lys-L(x) [peroxisome]

45. NADH transporter, peroxisome (NADHtpu)
   NADH [cytosol] => NADH [peroxisome]

46. NADPH transport, glyoxysome (NADPHtxu)
   NADPH [cytosol] => NADPH [peroxisome]

47. NADP transport, glyoxysome (NADPtxu)
   NADP+ [peroxisome] => NADP+ [cytosol]

48. NAD transporter, peroxisome (NADtpu)
   NADH [peroxisome] => NADH [cytosol]

49. Sodium transport via diffusion (perioxisome) (NAtx)
   Sodium [cytosol] <=> Sodium [peroxisome]

50. Ammonia peroxisomal transport (NH4tp)
   Ammonium [cytosol] <=> Ammonium [peroxisome]

51. Fatty acid intracellular transport (NRVNCCOAtx)
   Nervonyl coenzyme A [cytosol] <=> Nervonyl coenzyme A [peroxisome]

52. Superoxide anion transport via diffusion (peroxisome) (O2Stx)
   Superoxide anion [cytosol] <=> Superoxide anion [peroxisome]

53. O2 transport glycosome (O2tp)
   O2 [cytosol] <=> O2 [peroxisome]

54. Fatty acid intracellular transport (OCCOAtx)
   Octanoyl-CoA (n-C8:0CoA) [cytosol] <=> Octanoyl-CoA (n-C8:0CoA) [peroxisome]

55. Fatty acid intracellular transport (ODECOAtx)
   Octadecenoyl-CoA (n-C18:1CoA) [cytosol] <=> Octadecenoyl-CoA (n-C18:1CoA) [peroxisome]

56. Oxalate transport out of peroxisome (OXAtp)
   Oxalate [peroxisome] => Oxalate [cytosol]

57. Phosphate transporter, peroxisome (PItx)
   Phosphate [cytosol] <=> Phosphate [peroxisome]

58. Fatty acid intracellular transport (PMTCOAtx)
   Palmitoyl-CoA (n-C16:0CoA) [cytosol] <=> Palmitoyl-CoA (n-C16:0CoA) [peroxisome]

59. Diphosphate transporter, peroxisome (PPItx)
   Diphosphate [cytosol] <=> Diphosphate [peroxisome]

60. Pristanal peroxisomal transport (PRISTANALtx)
   Pristanal c [peroxisome] <=> Pristanal c [cytosol]

61. Pristcoa peroxisomal transport (PRISTCOAtx)
   Pristanoyl-CoA; 2,6,10,14-tetramethylpentadecanoyl-CoA [peroxisome] <=> Pristanoyl-CoA; 2,6,10,14-tetramethylpentadecanoyl-CoA [cytosol]

62. Prist peroxisomal transport (PRISTtx)
   Pristanic acid [peroxisome] <=> Pristanic acid [cytosol]

63. Fatty acid intracellular transport (Rtotaltp)
   Rtotal c [cytosol] <=> Rtotal c [peroxisome]

64. Sarcosine transport (peroxisomal) (SARCStp)
   Sarcosine [cytosol] => Sarcosine [peroxisome]

65. Sterol carrier protein 2 (SCP21x)
   Phytanoyl-CoA(4-) [cytosol] <=> Phytanoyl-CoA(4-) [peroxisome]

66. Sterol carrier protein 2 (SCP22x)
   4,8 dimethylnonanoyl-CoA [cytosol] <=> 4,8 dimethylnonanoyl-CoA [peroxisome]

67. L-serine transport, peroxisomal (SERtp)
   ser-L(c) [cytosol] <=> ser-L(x) [peroxisome]

68. Fatty acid intracellular transport (STCOAtx)
   Stearoyl-CoA (n-C18:0CoA) [cytosol] <=> Stearoyl-CoA (n-C18:0CoA) [peroxisome]

69. Succinate transporter, peroxisome (SUCCtp)
   Succinate [cytosol] <=> Succinate [peroxisome]

70. Bile acid intracellular transport (TCHOLAtx)
   Taurocholic acid [peroxisome] <=> Taurocholic acid [cytosol]

71. Bile acid intracellular transport (TDCHOLAtx)
   Taurochenodeoxycholate [peroxisome] <=> Taurochenodeoxycholate [cytosol]

72. Fatty acid intracellular transport (TETHEX3COAtx)
   Tetracosahexaenoyl coenzyme A [cytosol] <=> Tetracosahexaenoyl coenzyme A [peroxisome]

73. Fatty acid intracellular transport (TETPENT3COAtx)
   Tetracosapentaenoyl coenzyme A, n-3 [cytosol] <=> Tetracosapentaenoyl coenzyme A, n-3 [peroxisome]

74. Fatty acid intracellular transport (TETPENT6COAtx)
   Tetracosapentaenoyl coenzyme A, n-6 [cytosol] <=> Tetracosapentaenoyl coenzyme A, n-6 [peroxisome]

75. Fatty acid intracellular transport (TETTET6COAtx)
   Tetracosatetraenoyl coenzyme A [cytosol] <=> Tetracosatetraenoyl coenzyme A [peroxisome]

76. Lipid, flip-flop intracellular transport (THCHOLSTOICtm)
   3alpha,7alpha,12alpha-Trihydroxy-5beta-cholestanoate [mitochondrion] <=> 3alpha,7alpha,12alpha-Trihydroxy-5beta-cholestanoate [peroxisome]

77. 2,3,4,5-Tetrahydropyridine-2-carboxylate transport, peroxisomal (THP2Ctp)
   2,3,4,5-Tetrahydropyridine-2-carboxylate [cytosol] <=> 2,3,4,5-Tetrahydropyridine-2-carboxylate [peroxisome]

78. Fatty acid intracellular transport (TMNDNCCOAtx)
   Timnodonyl coenzyme A [cytosol] <=> Timnodonyl coenzyme A [peroxisome]

79. Urate export from peroxisome (URATEtx)
   Urate [peroxisome] => Urate [cytosol]

80. Xanthine diffusion in peroxisome (XANtx)
   Xanthine [cytosol] => Xanthine [peroxisome]